# Cardiolipin Biosynthesis CL(i-14:0/24:0/24:0/24:0) (SMP0288241, PW290121)

Organism: Homo sapiens
Category: Metabolite Pathway / Metabolic

## Summary
Cardiolipin (CL) is an important component of the inner mitochondrial membrane where it constitutes about 20% of the total lipid composition. It is essential for the optimal function of numerous enzymes that are involved in mitochondrial energy metabolism (Wikipedia). Cardiolipin biosynthesis occurs mainly in the mitochondria, but there also exists an alternative synthesis route for CDP-diacylglycerol that takes place in the endoplasmic reticulum. This second route may supplement this pathway. All membrane-localized enzymes are coloured dark green in the image. First, dihydroxyacetone phosphate (or glycerone phosphate) from glycolysis is used by the cytosolic enzyme glycerol-3-phosphate dehydrogenase [NAD(+)] to synthesize sn-glycerol 3-phosphate. Second, the mitochondrial outer membrane enzyme glycerol-3-phosphate acyltransferase esterifies an acyl-group to the sn-1 position of sn-glycerol 3-phosphate to form 1-acyl-sn-glycerol 3-phosphate (lysophosphatidic acid or LPA). Third, the enzyme 1-acyl-sn-glycerol-3-phosphate acyltransferase converts LPA into phosphatidic acid (PA or 1,2-diacyl-sn-glycerol 3-phosphate) by esterifying an acyl-group to the sn-2 position of the glycerol backbone. PA is then transferred to the inner mitochondrial membrane to continue cardiolipin synthesis. Fourth, magnesium-dependent phosphatidate cytidylyltransferase catalyzes the conversion of PA into CDP-diacylglycerol. Fifth, CDP-diacylglycerol--glycerol-3-phosphate 3-phosphatidyltransferase synthesizes phosphatidylglycerophosphate (PGP). Sixth, phosphatidylglycerophosphatase and protein-tyrosine phosphatase dephosphorylates PGP to form phosphatidylglycerol (PG). Last, cardiolipin synthase catalyzes the synthesis of cardiolipin by transferring a phosphatidyl group from a second CDP-diacylglycerol to PG. It requires a divalent metal cation cofactor.

## Reactions among these elements
1. Dihydroxyacetone phosphate + NADH => Glycerol 3-phosphate + NAD; enzyme: Glycerol-3-phosphate dehydrogenase [NAD(+)], cytoplasmic (GPD1)
2. Isotetradecanoyl-CoA + Glycerol 3-phosphate => Coenzyme A + LysoPA(i-14:0/0:0); enzyme: Glycerol-3-phosphate acyltransferase (GPAM)

## Proteins
Glycerol-3-phosphate dehydrogenase [NAD(+)], cytoplasmic (GPD1, P21695); 1-Acyl-sn-glycerol-3-phosphate acyltransferase epsilon (AGPAT5, Q9NUQ2); Phosphatidate cytidylyltransferase 2 (CDS2, O95674); CDP-diacylglycerol--glycerol-3-phosphate 3-phosphatidyltransferase, mitochondrial (PGS1, Q32NB8); Phosphatidylglycerophosphatase and protein-tyrosine phosphatase 1 (PTPMT1, Q8WUK0); Cardiolipin synthase (CRLS1, Q9UJA2); Glycerol-3-phosphate acyltransferase

## Genes in the diagram
GPAM

## Metabolites
CDP-DG(24:0/24:0); Coenzyme A; Cytidine monophosphate; Cytidine triphosphate; Dihydroxyacetone phosphate; Glycerol 3-phosphate; Hydrogen Ion; Isotetradecanoyl-CoA; LysoPA(i-14:0/0:0); NAD; NADH; PG(16:0/16:0); Phosphate; Pyrophosphate; Tetracosanoyl-CoA  ; Water

## References
PMID 16678169, PMID 21173190, PMID 22409430, PMID 18238778, PMID 24549054, PMID 7772607, PMID 14702039, PMID 17974005